A KEGG organism pathway
Organism: Leptotrichia sp. oral taxon 847 (Prokaryotes > Bacteria > Fusobacteriota > Leptotrichia)
The steps and any description are KEGG's general ones. This genome's genes are matched to them by orthology.
Only part of this genome's gene assignments is listed here.

Reaction sequence 1
(1) Pyruvate => (S)-2-Acetolactate. (S)-2-Acetolactate + CO2 <=> 2 Pyruvate (R00226, EC 2.2.1.6). Catalysed by acetolactate synthase I/II/III large subunit: AXF11_02190; acetolactate synthase I/III small subunit: AXF11_02185.
(2) (S)-2-Acetolactate <=> 3-Hydroxy-3-methyl-2-oxobutanoic acid (R05071, EC 1.1.1.86). Catalysed by ketol-acid reductoisomerase: AXF11_02045.
(3) 3-Hydroxy-3-methyl-2-oxobutanoic acid => (R)-2,3-Dihydroxy-3-methylbutanoate. (R)-2,3-Dihydroxy-3-methylbutanoate + NADP+ <=> 3-Hydroxy-3-methyl-2-oxobutanoic acid + NADPH + H+ (R04440, EC 1.1.1.86). Catalysed by ketol-acid reductoisomerase: AXF11_02045.
Alternative to steps 2-3: (S)-2-Acetolactate => (R)-2,3-Dihydroxy-3-methylbutanoate. (R)-2,3-Dihydroxy-3-methylbutanoate + NADP+ <=> (S)-2-Acetolactate + NADPH + H+ (R04439, EC 1.1.1.86). Catalysed by ketol-acid reductoisomerase: AXF11_02045.
(4) (R)-2,3-Dihydroxy-3-methylbutanoate => 3-Methyl-2-oxobutanoic acid. (R)-2,3-Dihydroxy-3-methylbutanoate <=> 3-Methyl-2-oxobutanoic acid + H2O (R04441, EC 4.2.1.9). Catalysed by dihydroxy-acid dehydratase: AXF11_02205.
(5) 3-Methyl-2-oxobutanoic acid <=> L-Valine. L-Valine + 2-Oxoglutarate <=> 3-Methyl-2-oxobutanoic acid + L-Glutamate (R01214, EC 2.6.1.42). Catalysed by branched-chain amino acid aminotransferase: AXF11_06265.
(6) New starting compound: 2-Oxobutanoate => (S)-2-Aceto-2-hydroxybutanoate. Pyruvate + 2-Oxobutanoate <=> (S)-2-Aceto-2-hydroxybutanoate + CO2 (R08648, EC 2.2.1.6). Catalysed by acetolactate synthase I/II/III large subunit: AXF11_02190; acetolactate synthase I/III small subunit: AXF11_02185.
(7) (S)-2-Aceto-2-hydroxybutanoate <=> (R)-3-Hydroxy-3-methyl-2-oxopentanoate (R05069, EC 1.1.1.86). Catalysed by ketol-acid reductoisomerase: AXF11_02045.
(8) (R)-3-Hydroxy-3-methyl-2-oxopentanoate => (R)-2,3-Dihydroxy-3-methylpentanoate. (R)-2,3-Dihydroxy-3-methylpentanoate + NADP+ <=> (R)-3-Hydroxy-3-methyl-2-oxopentanoate + NADPH + H+ (R05068, EC 1.1.1.86). Catalysed by ketol-acid reductoisomerase: AXF11_02045.
(9) (R)-2,3-Dihydroxy-3-methylpentanoate => (S)-3-Methyl-2-oxopentanoic acid. (R)-2,3-Dihydroxy-3-methylpentanoate <=> (S)-3-Methyl-2-oxopentanoic acid + H2O (R05070, EC 4.2.1.9). Catalysed by dihydroxy-acid dehydratase: AXF11_02205.
(10) (S)-3-Methyl-2-oxopentanoic acid <=> L-Isoleucine. L-Isoleucine + 2-Oxoglutarate <=> (S)-3-Methyl-2-oxopentanoic acid + L-Glutamate (R02199, EC 2.6.1.42). Catalysed by branched-chain amino acid aminotransferase: AXF11_06265.

Reaction sequence 2
(1) L-Glutamate => N-Acetyl-L-glutamate. Acetyl-CoA + L-Glutamate <=> CoA + N-Acetyl-L-glutamate (R00259, EC 2.3.1.1). Catalysed by glutamate N-acetyltransferase / amino-acid N-acetyltransferase: AXF11_08455.
(2) N-Acetyl-L-glutamate => N-Acetyl-L-glutamate 5-phosphate. ATP + N-Acetyl-L-glutamate <=> ADP + N-Acetyl-L-glutamate 5-phosphate (R02649, EC 2.7.2.8). Catalysed by acetylglutamate kinase: AXF11_08460.
(3) N-Acetyl-L-glutamate 5-phosphate => N-Acetyl-L-glutamate 5-semialdehyde. N-Acetyl-L-glutamate 5-semialdehyde + Orthophosphate + NADP+ <=> N-Acetyl-L-glutamate 5-phosphate + NADPH + H+ (R03443, EC 1.2.1.38). Catalysed by N-acetyl-gamma-glutamyl-phosphate reductase: argC (AXF11_08450).
(4) N-Acetyl-L-glutamate 5-semialdehyde => N-Acetylornithine. N-Acetylornithine + 2-Oxoglutarate <=> N-Acetyl-L-glutamate 5-semialdehyde + L-Glutamate (R02283, EC 2.6.1.11). Catalysed by acetylornithine/N-succinyldiaminopimelate aminotransferase: AXF11_08470.
(5) N-Acetylornithine => L-Ornithine. N-Acetylornithine + L-Glutamate <=> L-Ornithine + N-Acetyl-L-glutamate (R02282, EC 2.3.1.35). Catalysed by glutamate N-acetyltransferase / amino-acid N-acetyltransferase: AXF11_08455.

Reaction sequence 3
(1) Oxaloacetate + Acetyl-CoA => Citrate. Citrate + CoA <=> Acetyl-CoA + H2O + Oxaloacetate (R00351, EC 2.3.3.1). Catalysed by citrate synthase: AXF11_02675.
(2) Citrate => Isocitrate. Citrate <=> cis-Aconitate + H2O (R01325, EC 4.2.1.3). Catalysed by aconitate hydratase: AXF11_02685. Then: Isocitrate <=> cis-Aconitate + H2O (R01900, EC 4.2.1.3). Catalysed by aconitate hydratase: AXF11_02685. Alternatively: Citrate <=> Isocitrate (R01324, EC 4.2.1.3). Catalysed by aconitate hydratase: AXF11_02685.
(3) Isocitrate => 2-Oxoglutarate. Isocitrate + NAD+ <=> 2-Oxoglutarate + CO2 + NADH + H+ (R00709, EC 1.1.1.41). Catalysed by isocitrate dehydrogenase (NAD+): AXF11_02680.

Reaction sequence 4
(1) 3-Methyl-2-oxobutanoic acid + Acetyl-CoA => alpha-Isopropylmalate. alpha-Isopropylmalate + CoA <=> Acetyl-CoA + 3-Methyl-2-oxobutanoic acid + H2O (R01213, EC 2.3.3.13). Catalysed by 2-isopropylmalate synthase: AXF11_02170.
(2) alpha-Isopropylmalate => (2R,3S)-3-Isopropylmalate. alpha-Isopropylmalate <=> 2-Isopropylmaleate + H2O (R03968, EC 4.2.1.33). Catalysed by 3-isopropylmalate/(R)-2-methylmalate dehydratase large subunit: AXF11_02110; 3-isopropylmalate/(R)-2-methylmalate dehydratase small subunit: leuD (AXF11_02100). Then: (2R,3S)-3-Isopropylmalate <=> 2-Isopropylmaleate + H2O (R04001, EC 4.2.1.33). Catalysed by 3-isopropylmalate/(R)-2-methylmalate dehydratase large subunit: AXF11_02110; 3-isopropylmalate/(R)-2-methylmalate dehydratase small subunit: leuD.
(3) (2R,3S)-3-Isopropylmalate => 4-Methyl-2-oxopentanoate. (2R,3S)-3-Isopropylmalate + NAD+ <=> (2S)-2-Isopropyl-3-oxosuccinate + NADH + H+ (R04426, EC 1.1.1.85). Catalysed by 3-isopropylmalate dehydrogenase: AXF11_02065. Then: 4-Methyl-2-oxopentanoate + CO2 <=> (2S)-2-Isopropyl-3-oxosuccinate (R01652). Non-enzymatic.

Reaction sequence 5 (genes listed for only part of it)
(1) Pyruvate => (R)-2-Methylmalate. Reaction R07399.
(2) (R)-2-Methylmalate => 2-Methylmaleate. (R)-2-Methylmalate <=> 2-Methylmaleate + H2O (R03896, EC 4.2.1.35). Catalysed by 3-isopropylmalate/(R)-2-methylmalate dehydratase large subunit: AXF11_02110; 3-isopropylmalate/(R)-2-methylmalate dehydratase small subunit: leuD.
(3) 2-Methylmaleate => D-erythro-3-Methylmalate. 2-Methylmaleate + H2O <=> D-erythro-3-Methylmalate (R03898, EC 4.2.1.35). Catalysed by 3-isopropylmalate/(R)-2-methylmalate dehydratase large subunit: AXF11_02110; 3-isopropylmalate/(R)-2-methylmalate dehydratase small subunit: leuD.
(4) D-erythro-3-Methylmalate => 2-Oxobutanoate. 2-Oxobutanoate + CO2 + NADH + H+ <=> D-erythro-3-Methylmalate + NAD+ (R00994, EC 1.1.1.85). Catalysed by 3-isopropylmalate dehydrogenase: AXF11_02065.

Further reactions
L-Aspartate => 4-Phospho-L-aspartate. ATP + L-Aspartate <=> ADP + 4-Phospho-L-aspartate (R00480, EC 2.7.2.4). Catalysed by aspartate kinase: AXF11_07215.
4-Phospho-L-aspartate => L-Aspartate 4-semialdehyde. L-Aspartate 4-semialdehyde + Orthophosphate + NADP+ <=> 4-Phospho-L-aspartate + NADPH + H+ (R02291, EC 1.2.1.11). Catalysed by aspartate-semialdehyde dehydrogenase: AXF11_08140.
Links 2-Oxoglutarate + L-Phenylalanine and L-Glutamate + Phenylpyruvate. L-Phenylalanine + 2-Oxoglutarate <=> Phenylpyruvate + L-Glutamate (R00694, EC 2.6.1.1). Catalysed by aspartate aminotransferase: AXF11_00620.
Links 2-Oxoglutarate + L-Tyrosine and L-Glutamate + 3-(4-Hydroxyphenyl)pyruvate. L-Tyrosine + 2-Oxoglutarate <=> 3-(4-Hydroxyphenyl)pyruvate + L-Glutamate (R00734, EC 2.6.1.1). Catalysed by aspartate aminotransferase: AXF11_00620.
Pyruvate => Acetyl-CoA. 2 Reduced ferredoxin + Acetyl-CoA + CO2 + 2 H+ <=> 2 Oxidized ferredoxin + Pyruvate + CoA (R01196, EC 1.2.7.1). Catalysed by pyruvate-ferredoxin/flavodoxin oxidoreductase: AXF11_03210.
Pyruvate => Acetyl-CoA. Pyruvate + CoA + Oxidized flavodoxin <=> Acetyl-CoA + CO2 + Reduced flavodoxin (R10866, EC 1.2.8.1). Catalysed by pyruvate-ferredoxin/flavodoxin oxidoreductase: AXF11_03210.
2-Oxobutanoate <=> (S)-2-Aminobutanoate. (S)-2-Aminobutanoate + 2-Oxoglutarate <=> 2-Oxobutanoate + L-Glutamate (R10991, EC 2.6.1.42). Catalysed by branched-chain amino acid aminotransferase: AXF11_06265.
Oxaloacetate <=> L-Aspartate. L-Aspartate + 2-Oxoglutarate <=> Oxaloacetate + L-Glutamate (R00355, EC 2.6.1.1). Catalysed by aspartate aminotransferase: AXF11_00620.
alpha-Isopropylmalate => (2R,3S)-3-Isopropylmalate. (2R,3S)-3-Isopropylmalate <=> alpha-Isopropylmalate (R10170, EC 4.2.1.33). Catalysed by 3-isopropylmalate/(R)-2-methylmalate dehydratase large subunit: AXF11_02110; 3-isopropylmalate/(R)-2-methylmalate dehydratase small subunit: leuD.
(2R,3S)-3-Isopropylmalate => 4-Methyl-2-oxopentanoate. (2R,3S)-3-Isopropylmalate + NAD+ <=> 4-Methyl-2-oxopentanoate + CO2 + NADH + H+ (R10052, EC 1.1.1.85). Catalysed by 3-isopropylmalate dehydrogenase: AXF11_02065.
4-Methyl-2-oxopentanoate <=> L-Leucine. L-Leucine + 2-Oxoglutarate <=> 4-Methyl-2-oxopentanoate + L-Glutamate (R01090, EC 2.6.1.42). Catalysed by branched-chain amino acid aminotransferase: AXF11_06265.
2-(2'-Methylthio)ethylmalic acid <=> 3-(2'-Methylthio)ethylmalic acid (R08620, EC 4.2.1.170). Catalysed by 3-isopropylmalate/(R)-2-methylmalate dehydratase large subunit: AXF11_02110.
Links 2-Oxo-5-methylthiopentanoic acid and Homomethionine. 2-Oxo-5-methylthiopentanoic acid + L-Amino acid <=> Homomethionine + 2-Oxo acid (R08622, EC 2.6.1.-). Catalysed by branched-chain amino acid aminotransferase: AXF11_06265.
2-(3'-Methylthio)propylmalic acid <=> 3-(3'-Methylthio)propylmalic acid (R08624, EC 4.2.1.170). Catalysed by 3-isopropylmalate/(R)-2-methylmalate dehydratase large subunit: AXF11_02110.
Links 2-Oxo-6-methylthiohexanoic acid and Dihomomethionine. 2-Oxo-6-methylthiohexanoic acid + L-Amino acid <=> Dihomomethionine + 2-Oxo acid (R08626, EC 2.6.1.-). Catalysed by branched-chain amino acid aminotransferase: AXF11_06265.
2-(4'-Methylthio)butylmalic acid <=> 3-(4'-Methylthio)butylmalic acid (R08628, EC 4.2.1.170). Catalysed by 3-isopropylmalate/(R)-2-methylmalate dehydratase large subunit: AXF11_02110.
2-(5'-Methylthio)pentylmalic acid <=> 3-(5'-Methylthio)pentylmalic acid (R08634, EC 4.2.1.170). Catalysed by 3-isopropylmalate/(R)-2-methylmalate dehydratase large subunit: AXF11_02110.
2-(6'-Methylthio)hexylmalic acid <=> 3-(6'-Methylthio)hexylmalic acid (R08641, EC 4.2.1.170). Catalysed by 3-isopropylmalate/(R)-2-methylmalate dehydratase large subunit: AXF11_02110.
2-(7'-Methylthio)heptylmalic acid <=> 3-(7'-Methylthio)heptylmalic acid (R08645, EC 4.2.1.170). Catalysed by 3-isopropylmalate/(R)-2-methylmalate dehydratase large subunit: AXF11_02110.

This pathway is 2-Oxocarboxylic acid metabolism - Leptotrichia sp. oral taxon 847.
KEGG pathway lot01210
Class: Pathway map

2-Oxocarboxylic acids, also called 2-oxo acids and alpha-keto acids, are the most elementary set of metabolites that includes pyruvate (2-oxopropanoate), 2-oxobutanoate, oxaloacetate (2-oxosuccinate) and 2-oxoglutarate. This diagram illustrates the architecture of chain extension and modification reaction modules for 2-oxocarboxylic acids. The chain extension module RM001 is a tricarboxylic pathway where acetyl-CoA derived carbon is used to extend the chain length by one. The chain modification modules RM002 (including RM032) and RM033, together with a reductive amination step (RC00006 or RC00036), generate basic and branched-chain amino acids, respectively. The modification module RM030 is used in the biosynthesis of glucosinolates, a class of plant secondary metabolites, for conversion to oxime followed by addition of thio-glucose moiety. Furthermore, the chain extension from 2-oxoadipate to 2-oxosuberate is followed by coenzyme B biosynthesis in methonogenic archaea.

Modules complete in this genome
Valine/isoleucine biosynthesis, pyruvate => valine / 2-oxobutanoate => isoleucine (M00019)
Ornithine biosynthesis, glutamate => ornithine (M00028)
Citrate cycle, first carbon oxidation, oxaloacetate => 2-oxoglutarate (M00010)
Leucine biosynthesis, 2-oxoisovalerate => 2-oxoisocaproate (M00432)
Pyruvate oxidation, pyruvate => acetyl-CoA (M00307)

Related pathways
Citrate cycle (TCA cycle); Arginine biosynthesis; Alanine, aspartate and glutamate metabolism; Glycine, serine and threonine metabolism; Cysteine and methionine metabolism; Valine, leucine and isoleucine biosynthesis; Lysine biosynthesis; Pyruvate metabolism; Propanoate metabolism; Methane metabolism
